Phycisphaera-mikurensis (paromita98/RECONSTRUCTION-OF-GENOME-SCALE-METABOLIC-MODEL): stellatic acid biosynthesis
Organism: Phycisphaera mikurensis
3 reactions.

1. Dimethylallyl-diphosphate:isopentenyl-diphosphate, EC 2.5.1.1
   Isopentenyldiphosphate + DMAPP <=> H+ + PPi + Geranyldiphosphate  (cytosol)
   KEGG R01658; MetaNetX MNXR97512

2. Geranyl-diphosphate:isopentenyl-diphosphate geranyltrans-transferase, EC 2.5.1.10
   Isopentenyldiphosphate + Geranyldiphosphate => H+ + PPi + Farnesyldiphosphate  (cytosol)
   KEGG R02003; MetaNetX MNXR99634

3. trans,trans-Farnesyl-diphosphate:isopentenyl-diphosphate farnesyltranstransferase, EC 2.5.1.29
   Farnesyldiphosphate + Isopentenyldiphosphate => H+ + PPi + Geranylgeranyl diphosphate  (cytosol)
   KEGG R02061; MetaNetX MNXR99650